Glycerophospholipid metabolism in an organism or community that the file does not name
Subsystem of NausubeliERTm2 (maureencarey/paradigm), a genome-scale metabolic model of an organism or community that the file does not name. It holds 46 reactions and 9 genes.
The model file names no subsystems; reactions are grouped by the subsystem or pathway that their identifiers have in BiGG, VMH, KEGG or MetaCyc, so a group may be only a fragment of its pathway.

1. 2-acyl-glycerophospho-glycerol acyltransferase (n-C12:0) (2AGPGAT120)
   2-Acyl-sn-glycero-3-phosphoglycerol (n-C12:0) + ATP + Dodecanoate (n-C12:0) => AMP + Phosphatidylglycerol (didodecanoyl, n-C12:0) + Diphosphate  (cytosol)
   Genes: NERG_02008-t26_1-p1

2. 2-acyl-glycerophospho-glycerol acyltransferase (n-C14:1) (2AGPGAT141)
   2-Acyl-sn-glycero-3-phosphoglycerol (n-C14:1) + ATP + Tetradecenoate (n-C14:1) => AMP + Phosphatidylglycerol (ditetradec-7-enoyl, n-C14:1) + Diphosphate  (cytosol)
   Genes: NERG_02008-t26_1-p1

3. 1-octadecanoyl-sn-glycerol 3-phosphate O-acyltransferase (n-C18:0) (AGPAT180), EC 2.3.1.51
   1-octadecanoyl-sn-glycerol 3-phosphate + Octadecanoyl-ACP (n-C18:0ACP) => Acyl carrier protein + 1,2-dioctadecanoyl-sn-glycerol 3-phosphate  (cytosol)
   Genes: NERG_01025-t26_1-p1

4. CDP-diacylglycerol synthetase (n-C18:0) (DASYN180), EC 2.7.7.41
   CTP + H+ + 1,2-dioctadecanoyl-sn-glycerol 3-phosphate => CDP-1,2-dioctadecanoylglycerol + Diphosphate  (cytosol)
   Genes: NERG_02422-t26_1-p1

5. Phosphatidylserine decarboxylase (n-C12:0) (PSD120), EC 4.1.1.65
   H+ + Phosphatidylserine (didodecanoyl, n-C12:0) => CO2 + Phosphatidylethanolamine (didodecanoyl, n-C12:0)  (cytosol)
   Genes: NERG_01918-t26_1-p1

6. Phosphatidylserine decarboxylase (n-C16:0) (PSD160), EC 4.1.1.65
   H+ + Phosphatidylserine (dihexadecanoyl, n-C16:0) => CO2 + Phosphatidylethanolamine (dihexadecanoyl, n-C16:0)  (cytosol)
   Genes: NERG_01918-t26_1-p1

7. CDP-diacylglycerol synthetase (18:1(9Z)/16:0) (CDPDAGS1819Z160)
   CTP + 3 H+ + 1-(9Z)-octadecenoyl,2-hexadecanoyl-sn-glycerol 3-phosphate => CDP-1-(11Z)-octadecenoyl,2-hexadecanoyl-sn-glycerol + Diphosphate  (cytosol)
   Genes: NERG_02422-t26_1-p1

8. Lysophospholipase (18:0) (LPLPS1AGPE180)
   1-Acyl-sn-glycero-3-phosphoethanolamine (n-C18:0) + H2O => Sn-Glycero-3-phosphoethanolamine + H+ + Octadecanoate (n-C18:0)  (cytosol)
   Genes: NERG_02379-t26_1-p1

9. 2-acyl-glycerophospho-glycerol acyltransferase (n-C18:0) (2AGPGAT180)
   2-Acyl-sn-glycero-3-phosphoglycerol (n-C18:0) + ATP + Octadecanoate (n-C18:0) => AMP + Phosphatidylglycerol (dioctadecanoyl, n-C18:0) + Diphosphate  (cytosol)
   Genes: NERG_02008-t26_1-p1

10. 2-acyl-glycerophospho-ethanolamine acyltransferase (n-C18:0) (2AGPEAT180), EC 2.3.1.40
   2-Acyl-sn-glycero-3-phosphoethanolamine (n-C18:0) + ATP + Octadecanoate (n-C18:0) => AMP + Phosphatidylethanolamine (dioctadecanoyl, n-C18:0) + Diphosphate  (cytosol)
   Genes: NERG_02008-t26_1-p1

11. Lysophospholipase (18:1(9Z)) (LPLPS1AGPE1819Z)
   1-Acyl-sn-glycero-3-phosphoethanolamine (18:1(9Z)) + H2O => Sn-Glycero-3-phosphoethanolamine + H+ + Octadecenoate (18:1(9Z))  (cytosol)
   Genes: NERG_02379-t26_1-p1

12. 2-acyl-glycerophospho-ethanolamine acyltransferase (n-C14:0) (2AGPEAT140)
   2-Acyl-sn-glycero-3-phosphoethanolamine (n-C14:0) + ATP + Tetradecanoate (n-C14:0) => AMP + Phosphatidylethanolamine (ditetradecanoyl, n-C14:0) + Diphosphate  (cytosol)
   Genes: NERG_02008-t26_1-p1

13. 2-acyl-glycerophospho-ethanolamine acyltransferase (n-C16:0) (2AGPEAT160), EC 2.3.1.40
   2-Acyl-sn-glycero-3-phosphoethanolamine (n-C16:0) + ATP + Hexadecanoate (n-C16:0) => AMP + Phosphatidylethanolamine (dihexadecanoyl, n-C16:0) + Diphosphate  (cytosol)
   Genes: NERG_02008-t26_1-p1

14. 2-acyl-glycerophospho-glycerol acyltransferase (n-C16:1) (2AGPGAT161)
   2-Acyl-sn-glycero-3-phosphoglycerol (n-C16:1) + ATP + Hexadecenoate (n-C16:1) => AMP + Phosphatidylglycerol (dihexadec-9-enoyl, n-C16:1) + Diphosphate  (cytosol)
   Genes: NERG_02008-t26_1-p1

15. CDP-diacylglycerol synthetase (n-C14:1) (DASYN141), EC 2.7.7.41
   CTP + H+ + 1,2-ditetradec-7-enoyl-sn-glycerol 3-phosphate => CDP-1,2-ditetradec-7-enoylglycerol + Diphosphate  (cytosol)
   Genes: NERG_02422-t26_1-p1

16. Phosphatidylserine decarboxylase (n-C14:0) (PSD140)
   H+ + Phosphatidylserine (ditetradecanoyl, n-C14:0) => CO2 + Phosphatidylethanolamine (ditetradecanoyl, n-C14:0)  (cytosol)
   Genes: NERG_01918-t26_1-p1

17. Phosphatidylserine decarboxylase (n-C14:1) (PSD141)
   H+ + Phosphatidylserine (ditetradec-7-enoyl, n-C14:1) => CO2 + Phosphatidylethanolamine (ditetradec-7-enoyl, n-C14:1)  (cytosol)
   Genes: NERG_01918-t26_1-p1

18. Phosphatidylserine decarboxylase (n-C16:1) (PSD161), EC 4.1.1.65
   H+ + Phosphatidylserine (dihexadec-9-enoyl, n-C16:1) => CO2 + Phosphatidylethanolamine (dihexadec-9enoyl, n-C16:1)  (cytosol)
   Genes: NERG_01918-t26_1-p1

19. Phosphoethanolamine cytidyltransferase (PETHCT), EC 2.7.7.14
   CTP + Ethanolamine phosphate + H+ => CDPethanolamine + Diphosphate  (cytosol)
   Genes: NERG_01005-t26_1-p1

20. CDP-ethanolamine: diacylglycerol ethanolamine phosphotransferase (18:0/18:1(9Z)) (ETHAPT1801819Z)
   1,2-Diacyl-sn-glycerol (1-octadecanoyl,2-(9Z)-octadecenoyl, 18:0/18:1(9Z)) + CDPethanolamine => CMP + H+ + Phosphatidylethanolamine (18:0/18:1(9Z))  (cytosol)
   Genes: NERG_01684-t26_1-p1

21. CDP-ethanolamine: diacylglycerol ethanolamine phosphotransferase (18:1(11Z)/18:1(9Z)) (ETHAPT18111Z1819Z)
   1,2-Diacyl-sn-glycerol (1-(11Z)-octadecenoyl,2-(9Z)-octadecenoyl, 18:1(11Z)/18:1(9Z)) + CDPethanolamine => CMP + H+ + Phosphatidylethanolamine (18:1(11Z)/18:1(9Z))  (cytosol)
   Genes: NERG_01684-t26_1-p1

22. CDP-ethanolamine: diacylglycerol ethanolamine phosphotransferase (18:1(9Z)/18:1(9Z)) (ETHAPT1819Z1819Z)
   1,2-Diacyl-sn-glycerol (1,2-di-(9Z)-octadecenoyl, 18:1(9Z)/18:1(9Z)) + CDPethanolamine => CMP + H+ + Phosphatidylethanolamine (18:1(9Z)/18:1(9Z))  (cytosol)
   Genes: NERG_01684-t26_1-p1

23. 2-acyl-glycerophospho-ethanolamine acyltransferase (n-C14:1) (2AGPEAT141)
   2-Acyl-sn-glycero-3-phosphoethanolamine (n-C14:1) + ATP + Tetradecenoate (n-C14:1) => AMP + Phosphatidylethanolamine (ditetradec-7-enoyl, n-C14:1) + Diphosphate  (cytosol)
   Genes: NERG_02008-t26_1-p1

24. 2-acyl-glycerophospho-glycerol acyltransferase (n-C16:0) (2AGPGAT160)
   2-Acyl-sn-glycero-3-phosphoglycerol (n-C16:0) + ATP + Hexadecanoate (n-C16:0) => AMP + Phosphatidylglycerol (dihexadecanoyl, n-C16:0) + Diphosphate  (cytosol)
   Genes: NERG_02008-t26_1-p1

25. 1-hexadec-7-enoyl-sn-glycerol 3-phosphate O-acyltransferase (n-C16:1) (AGPAT161), EC 2.3.1.51
   1-hexadec-9-enoyl-sn-glycerol 3-phosphate + Cis-hexadec-9-enoyl-[acyl-carrier protein] (n-C16:1) => Acyl carrier protein + 1,2-dihexadec-9-enoyl-sn-glycerol 3-phosphate  (cytosol)
   Genes: NERG_01025-t26_1-p1

26. CDP-diacylglycerol synthetase (n-C16:1) (DASYN161), EC 2.7.7.41
   CTP + H+ + 1,2-dihexadec-9-enoyl-sn-glycerol 3-phosphate => CDP-1,2-dihexadec-9-enoylglycerol + Diphosphate  (cytosol)
   Genes: NERG_02422-t26_1-p1

27. CDP-diacylglycerol synthetase (n-C14:0) (DASYN140), EC 2.7.7.41
   CTP + H+ + 1,2-ditetradecanoyl-sn-glycerol 3-phosphate => CDP-1,2-ditetradecanoylglycerol + Diphosphate  (cytosol)
   Genes: NERG_02422-t26_1-p1

28. Phosphatidylserine decarboxylase (n-C18:1) (PSD181), EC 4.1.1.65
   H+ + Phosphatidylserine (dioctadec-11-enoyl, n-C18:1) => CO2 + Phosphatidylethanolamine (dioctadec-11-enoyl, n-C18:1)  (cytosol)
   Genes: NERG_01918-t26_1-p1

29. Choline phosphate cytididyltransferase (CHLPCTD), EC 2.7.7.15
   Choline phosphate + CTP + H+ => CDPcholine + Diphosphate  (cytosol)
   Genes: NERG_01005-t26_1-p1

30. CDP-diacylglycerol synthetase (18:1(11Z)/16:0) (CDPDAGS18111Z160)
   CTP + 3 H+ + 1-(11Z)-octadecenoyl,2-hexadecanoyl-sn-glycerol 3-phosphate => CDP-1-(9Z)-octadecenoyl,2-hexadecanoyl-sn-glycerol + Diphosphate  (cytosol)
   Genes: NERG_02422-t26_1-p1

31. Lysophospholipase (18:1(11Z)) (LPLPS1AGPE18111Z)
   1-Acyl-sn-glycero-3-phosphoethanolamine (18:1(11Z)) + H2O => Sn-Glycero-3-phosphoethanolamine + H+ + Octadecenoate (n-C18:1)  (cytosol)
   Genes: NERG_02379-t26_1-p1

32. 2-acyl-glycerophospho-ethanolamine acyltransferase (n-C18:1) (2AGPEAT181)
   2-Acyl-sn-glycero-3-phosphoethanolamine (n-C18:1) + ATP + Octadecenoate (n-C18:1) => AMP + Phosphatidylethanolamine (dioctadec-11-enoyl, n-C18:1) + Diphosphate  (cytosol)
   Genes: NERG_02008-t26_1-p1

33. 2-acyl-glycerophospho-glycerol acyltransferase (n-C18:1) (2AGPGAT181)
   2-Acyl-sn-glycero-3-phosphoglycerol (n-C18:1) + ATP + Octadecenoate (n-C18:1) => AMP + Phosphatidylglycerol (dioctadec-11-enoyl, n-C18:1) + Diphosphate  (cytosol)
   Genes: NERG_02008-t26_1-p1

34. Lysophospholipase (18:2(9Z,12Z)) (LPLPS1AGPE1829Z12Z)
   1-Acyl-sn-glycero-3-phosphoethanolamine (18:2(9Z,12Z)) + H2O => Sn-Glycero-3-phosphoethanolamine + H+ + Linoleic acid (all cis C18:2) n-6  (cytosol)
   Genes: NERG_02379-t26_1-p1

35. 2-acyl-glycerophospho-ethanolamine acyltransferase (n-C12:0) (2AGPEAT120)
   2-Acyl-sn-glycero-3-phosphoethanolamine (n-C12:0) + ATP + Dodecanoate (n-C12:0) => AMP + Phosphatidylethanolamine (didodecanoyl, n-C12:0) + Diphosphate  (cytosol)
   Genes: NERG_02008-t26_1-p1

36. 2-acyl-glycerophospho-ethanolamine acyltransferase (n-C16:1) (2AGPEAT161)
   2-Acyl-sn-glycero-3-phosphoethanolamine (n-C16:1) + ATP + Hexadecenoate (n-C16:1) => AMP + Phosphatidylethanolamine (dihexadec-9enoyl, n-C16:1) + Diphosphate  (cytosol)
   Genes: NERG_02008-t26_1-p1

37. 2-acyl-glycerophospho-glycerol acyltransferase (n-C14:0) (2AGPGAT140)
   2-Acyl-sn-glycero-3-phosphoglycerol (n-C14:0) + ATP + Tetradecanoate (n-C14:0) => AMP + Phosphatidylglycerol (ditetradecanoyl, n-C14:0) + Diphosphate  (cytosol)
   Genes: NERG_02008-t26_1-p1

38. 1-tetradecanoyl-sn-glycerol 3-phosphate O-acyltransferase (n-C12:0) (AGPAT120), EC 2.3.1.51
   1-dodecanoyl-sn-glycerol 3-phosphate + Dodecanoyl-ACP (n-C12:0ACP) => Acyl carrier protein + 1,2-didodecanoyl-sn-glycerol 3-phosphate  (cytosol)
   Genes: NERG_01025-t26_1-p1

39. CDP-diacylglycerol synthetase (n-C12:0) (DASYN120), EC 2.7.7.41
   CTP + H+ + 1,2-didodecanoyl-sn-glycerol 3-phosphate => CDP-1,2-didodecanoylglycerol + Diphosphate  (cytosol)
   Genes: NERG_02422-t26_1-p1

40. 1-hexadecanoyl-sn-glycerol 3-phosphate O-acyltransferase (n-C16:0) (AGPAT160), EC 2.3.1.51
   1-hexadecanoyl-sn-glycerol 3-phosphate + Palmitoyl-ACP (n-C16:0ACP) => Acyl carrier protein + 1,2-dihexadecanoyl-sn-glycerol 3-phosphate  (cytosol)
   Genes: NERG_01025-t26_1-p1

41. CDP-diacylglycerol synthetase (n-C16:0) (DASYN160), EC 2.7.7.41
   CTP + H+ + 1,2-dihexadecanoyl-sn-glycerol 3-phosphate => CDP-1,2-dihexadecanoylglycerol + Diphosphate  (cytosol)
   Genes: NERG_02422-t26_1-p1

42. 1-octadec-7-enoyl-sn-glycerol 3-phosphate O-acyltransferase (n-C18:1) (AGPAT181), EC 2.3.1.51
   1-octadec-11-enoyl-sn-glycerol 3-phosphate + Cis-octadec-11-enoyl-[acyl-carrier protein] (n-C18:1) => Acyl carrier protein + 1,2-dioctadec-11-enoyl-sn-glycerol 3-phosphate  (cytosol)
   Genes: NERG_01025-t26_1-p1

43. CDP-diacylglycerol synthetase (n-C18:1) (DASYN181), EC 2.7.7.41
   CTP + H+ + 1,2-dioctadec-11-enoyl-sn-glycerol 3-phosphate => CDP-1,2-dioctadec-11-enoylglycerol + Diphosphate  (cytosol)
   Genes: NERG_02422-t26_1-p1

44. Phosphatidylserine decarboxylase (n-C18:0) (PSD180), EC 4.1.1.65
   H+ + Phosphatidylserine (dioctadecanoyl, n-C18:0) => CO2 + Phosphatidylethanolamine (dioctadecanoyl, n-C18:0)  (cytosol)
   Genes: NERG_01918-t26_1-p1

45. Glycerol 3 phosphate dehydrogenase  menaquinone 7 (G3PD4)
   Glycerol 3-phosphate + Menaquinone 7 => Dihydroxyacetone phosphate + Menaquinol 7  (cytosol)
   Genes: NERG_00810-t26_1-p1

46. Glycerol 3 phosphate dehydrogenase  NAD (G3PD1ir), EC 1.1.1.94, 1.1.1.8
   Dihydroxyacetone phosphate + H+ + Nicotinamide adenine dinucleotide - reduced => Glycerol 3-phosphate + Nicotinamide adenine dinucleotide  (cytosol)
   Genes: NERG_01917-t26_1-p1

Genes: NERG_02008-t26_1-p1, NERG_01025-t26_1-p1, NERG_02422-t26_1-p1, NERG_01918-t26_1-p1, NERG_01684-t26_1-p1, NERG_02379-t26_1-p1, NERG_00810-t26_1-p1, NERG_01005-t26_1-p1, NERG_01917-t26_1-p1